A KEGG organism pathway
Organism: Vreelandella venusta Y2 (Prokaryotes > Bacteria > other Gammaproteobacteria > Vreelandella)
Genes are placed on KEGG's reference pathway by orthology. The organism may not use every step.
Only part of this genome's gene assignments is listed here.

Interactions and regulation (reference wiring, genes placed by orthology)
* CLM76_04785 [cheA]/CLM76_08080 [cheA] activates CLM76_04760 [cheB]/CLM76_08090 [cheB]/CLM76_12835 [cheBR] by phosphorylation.
* CLM76_04760 [cheB]/CLM76_08090 [cheB]/CLM76_12835 [cheBR] activates and inhibits CLM76_03045 [mcp] group (CLM76_03045 [mcp], CLM76_08095 [mcp], CLM76_00615 [tsr], CLM76_12905 [tsr]) and CLM76_08185 [aer] by demethylation.
* CLM76_08185 [aer] activates the complex of CLM76_04780 [cheW] + CLM76_04785 [cheA]/CLM76_08080 [cheA].
* CLM76_03045 [mcp] group activates the complex of CLM76_04780 [cheW] + CLM76_04785 [cheA]/CLM76_08080 [cheA].
* CLM76_04765 [cheR]/CLM76_08085 [cheR]/CLM76_12835 [cheBR] activates and inhibits CLM76_03045 [mcp] group and CLM76_08185 [aer] by methylation.
* Serine activates CLM76_00615 [tsr]/CLM76_12905 [tsr].
* CLM76_00615 [tsr]/CLM76_12905 [tsr] activates the complex of CLM76_04780 [cheW] + CLM76_04785 [cheA]/CLM76_08080 [cheA].

Genes
* CLM76_04765: chemotaxis protein CheR [K00575; EC 2.1.1.80]
* CLM76_08085: methylase [K00575; EC 2.1.1.80]
* fliM (CLM76_04880): flagellar motor switch protein FliM [K02416]
* CLM76_03045: methyl-accepting chemotaxis protein [K03406]
* CLM76_08095: chemotaxis protein [K03406]
* CLM76_04785: chemotaxis protein CheA [K03407; EC 2.7.13.3]
* CLM76_08080: hybrid sensor histidine kinase/response regulator [K03407; EC 2.7.13.3]
* CLM76_04780: chemotaxis protein CheW [K03408]
* CLM76_04760: chemotaxis response regulator protein-glutamate methylesterase [K03412; EC 3.1.1.61, 3.5.1.44]
* CLM76_08090: chemotaxis response regulator protein-glutamate methylesterase [K03412; EC 3.1.1.61, 3.5.1.44]
* CLM76_08185: aerotaxis receptor Aer [K03776]
* CLM76_00615: methyl-accepting chemotaxis protein [K05874]
* CLM76_12905: methyl-accepting chemotaxis protein [K05874]
* CLM76_12835: hypothetical protein [K13924; EC 2.1.1.80, 3.1.1.61]

The pathway described above: Bacterial chemotaxis - Vreelandella venusta Y2
KEGG pathway hhh02030
Class: Cellular Processes > Cell motility

Chemotaxis is the process by which cells sense chemical gradients in their environment and then move towards more favorable conditions. In chemotaxis, events at the receptors control autophosphorylation of the CheA histidine kinase, and the phosphohistidine is the substrate for the response regulator CheY, which catalyzes the transfer of the phosphoryl group to a conserved aspartate. The resulting CheY-P can interact with the switch mechanism in the motor. This interaction causes a change in behavior, such as in direction or speed of rotation of flagella.
